Aminobenzoate degradation in Zea mays
Subsystem of iRS1563 (opencobra/m_model_collection), a genome-scale metabolic model of Zea mays. It holds 13 reactions and 64 genes.
The model file names no subsystems; reactions are grouped by the subsystem or pathway that their identifiers have in BiGG, VMH, KEGG or MetaCyc, so a group may be only a fragment of its pathway.

- ATP + Anthranilate + CoA <-> Diphosphate + Anthranilyl-CoA + AMP + H+ in the cytoplasm. Anthranilate:CoA ligase (AMP-forming), encoded by GRMZM2G026855.
- NADH + 4-Aminobenzoate + 2 H+ + Oxygen <-> NAD+ + 4-Hydroxyaniline + H2O + CO2 in the cytoplasm. 4-aminobenzoate,NADH:oxygen oxidoreductase (1-hydroxylating, decarboxylating), encoded by LOC100284572.
- H+ + Oxygen + (S)-4-Hydroxymandelate <-> H2O2 + 4-Hydroxybenzaldehyde + CO2 in the cytoplasm. (S)-2-Hydroxy-2-(4-hydroxyphenyl)acetate:oxygen 1-oxidoreductase, encoded by LOC100283590.
- 4-Nitrophenyl phosphate + H2O <-> 4-Nitrophenol + Orthophosphate + H+ in the cytoplasm. 4-Nitrophenyl phosphate phosphohydrolase, encoded by LOC100272552.
- p-Benzoquinone + H2O + Nitrite + NADP+ <-> 4-Nitrophenol + NADPH + H+ + Oxygen in the cytoplasm. rxn03571, encoded by LOC100273383.
- Parathion + Reduced flavoprotein + Oxygen <-> H2O + Sulfur + Oxidized flavoprotein + Paraoxon in the cytoplasm. Parathion,reduced-flavoprotein:oxygen oxidoreductase, encoded by LOC100279267.
- 4-Nitrocatechol + 2 H+ + Oxygen -> Benzene-1,2,4-triol + H2O + Nitrite in the cytoplasm. rxn03577, encoded by LOC100282728.
- Benzene-1,2,4-triol -> 2-Hydroxy-1,4-benzoquinone in the cytoplasm. rxn04668, encoded by LOC101060998.
- Benzonitrile + 2 H2O -> NH3 + Benzoate in the cytoplasm. Nitrile aminohydrolase, encoded by LOC100282748.
- Phenylboronic acid + Oxygen -> Boric acid + Phenol in the cytoplasm. rxn07511, no gene assigned.
- Aniline + Oxygen -> NH3 + Catechol in the cytoplasm. aniline dioxygenase, encoded by LOC100283413 and LOC100284401 and LOC100192745 and LOC103633920 and LOC103633920 and LOC100170241 and LOC100192741 and LOC100279741 and GRMZM2G309063 and LOC100170245 and LOC100191855 and LOC100284255 and LOC100284284 and LOC100279342 and LOC100170243 and LOC103634508 and LOC103639085 and LOC100282735 and LOC100283731 and LOC103637558 and LOC100194137 and GRMZM2G103216 and LOC100283253 and LOC100193789 and GRMZM2G453855 and LOC100283953 and LOC101202705 and LOC100281972 and LOC100272559 and LOC100286223 and AC209755.3_FG003 and LOC100283749 and LOC100193988 and LOC100280476 and GRMZM2G024910 and LOC100284000 and LOC100285664 and GRMZM2G143210 and LOC103637497 and LOC100282389 and LOC100279472 and LOC100381933 and LOC100384282 and LOC100217233 and LOC100274688 and GRMZM2G053764 and LOC100502346 and LOC103639061 and LOC103636597.
- H+ + Oxygen + Nitrobenzene -> Nitrite + Catechol in the cytoplasm. nitrobenzene 1,2-dioxygenase, encoded by LOC100382191.
- o-Hydroxylaminobenzoate <-> 3-Hydroxyanthranilate in the cytoplasm. rxn07544, encoded by LOC100279709 or LOC100283446 or LOC100284053 or AC198353.5_FG004 or LOC100274531 or LOC100273522 or LOC100283446.